Model Exported from COBRA Toolbox (emilpaulitz/PCM): sulfolipid synthesis, eukaryotic pathway
Organism: an organism or community that the file does not name
3 reactions and 3 genes.

- UDP-6-sulfoquinovose [chloroplast] + [GL0201] DG(16:0/18:2(9Z,12Z)), eukaryotic [chloroplastMembrane] + 6.09684 prot_G01396 [chloroplast] => Uridine diphosphate [chloroplast] + H+, proton [chloroplast] + [GL0501] SQDG(16:0/18:2(9Z,12Z)), eukaryotic [chloroplastMembrane]. sulfoquinovosyl transferase (EC 2.4.1.-), encoded by ATBay_0_5G10220.
- O2, oxygen [chloroplast] + 2 H+, proton [chloroplast] + 2 Reduced ferredoxin [chloroplast] + [GL0501] SQDG(16:0/18:2(9Z,12Z)), eukaryotic [chloroplastMembrane] + 70.4346 prot_G00828 [chloroplast] => 2 H2O, water [chloroplast] + 2 Oxidized ferredoxin [chloroplast] + [GL0501] SQDG(16:0/18:3(9Z,12Z,15Z)), eukaryotic [chloroplastMembrane]. sn-2 acyl-lipid omega-3 desaturase, chloroplastic (EC 1.14.19.35), encoded by ATBay_0_3G20060.
- O2, oxygen [chloroplast] + 2 H+, proton [chloroplast] + 2 Reduced ferredoxin [chloroplast] + [GL0501] SQDG(16:0/18:2(9Z,12Z)), eukaryotic [chloroplastMembrane] + 69.0637 prot_G01559 [chloroplast] => 2 H2O, water [chloroplast] + 2 Oxidized ferredoxin [chloroplast] + [GL0501] SQDG(16:0/18:3(9Z,12Z,15Z)), eukaryotic [chloroplastMembrane]. sn-2 acyl-lipid omega-3 desaturase, chloroplastic (EC 1.14.19.35), encoded by ATBay_0_5G14370.

Genes: ATBay_0_3G20060, ATBay_0_5G14370, ATBay_0_5G10220